One subsystem of AGORA2 Salmonella enterica subsp enterica serovar Hartford str 2012K 0272, a genome-scale metabolic model of Salmonella enterica subsp enterica serovar Hartford str 2012K 0272, version 2.01: 6 reactions and 15 genes.

- D-Glucose 1-phosphate + GTP + H+ => GDP-glucose + Diphosphate in the cytosol. GTP:alpha-D-glucose-1-phosphate guanylyltransferase, encoded by WP_000011576.1 or L092_RS0122110.
- CDP-3,6-dideoxy-D-glucose <=> CDP-3,6-dideoxy-D-mannose in the cytosol. CDP-3,6-dideoxy-D-glucose 2-epimerase, encoded by L092_RS0108400 or WP_000866685.1.
- ADP + D-Glucose 1-phosphate + H+ <=> ADP alpha-D-glucoside(2-) + phosphate in the cytosol. ADP:glucose-1-phosphate adenylyltransferase, encoded by WP_001092263.1.
- dTTP + D-Glucose 1-phosphate + H+ => dTDP-glucose(2-) + Diphosphate in the cytosol. Glucose-1-Phosphate Thymidylyltransferase (EC 2.7.7.24), encoded by L092_RS0108415 or WP_000676080.1 or WP_000857530.1 or L092_RS0107780. MetaNetX MNXR69063.
- dTDP-glucose(2-) => dTDP-4-dehydro-6-deoxy-alpha-D-glucose(2-) + H2O in the cytosol. DTDPglucose 4, 6-Dehydratase (EC 4.2.1.46), encoded by WP_000697841.1 or L092_RS0108410 or WP_000822143.1 or L092_RS0107770. MetaNetX MNXR5009.
- ATP + alpha-D-Ribose 5-phosphate <=> ADP + H+ + D-Ribose 1,5-bisphosphate in the cytosol. ATP:D-ribose-5-phosphate 1-phosphotransferase, encoded by WP_000068095.1 or L092_RS0107440.

Genes: WP_000011576.1, L092_RS0122110, L092_RS0108400, WP_000866685.1, WP_001092263.1, L092_RS0108415, WP_000676080.1, WP_000857530.1, L092_RS0107780, WP_000068095.1, L092_RS0107440, WP_000697841.1, L092_RS0108410, WP_000822143.1, L092_RS0107770

Subsystem: Nucleotide sugar metabolism